Pathway: Sulfur cycle - Scleropages formosus (Asian bonytongue)
KEGG pathway sfm01320
Organism: Scleropages formosus (Asian bonytongue) (Eukaryotes > Animals > Fishes > other Teleostei)
Projected from a reference pathway through KEGG orthologs, so not all of it need apply to this organism.
Class: Pathway map

## Reactions
* Sulfate => Adenylyl sulfate. ATP + Sulfate <=> Diphosphate + Adenylyl sulfate (R00529, EC 2.7.7.4). Catalysed by 3'-phosphoadenosine 5'-phosphosulfate synthase: papss1 (108924553), papss2b (108939678).
* Adenylyl sulfate => 3'-Phosphoadenylyl sulfate. ATP + Adenylyl sulfate <=> ADP + 3'-Phosphoadenylyl sulfate (R00509, EC 2.7.1.25). Catalysed by 3'-phosphoadenosine 5'-phosphosulfate synthase: papss1, papss2b.
